Cardiolipin Biosynthesis CL(a-13:0/i-19:0/i-12:0/a-15:0) (SMP0047623, PW048529)

Organism: Homo sapiens
Category: Disease

Description
Cardiolipin (CL) is an important component of the inner mitochondrial membrane where it constitutes about 20% of the total lipid composition. It is essential for the optimal function of numerous enzymes that are involved in mitochondrial energy metabolism. (Wikipedia) Cardiolipin biosynthesis occurs mainly in the mitochondria, but there also exists an alternative synthesis route for CDP-diacylglycerol that takes place in the endoplasmic reticulum. This second route may supplement this pathway. All membrane-localized enzymes are coloured dark green in the image. First, dihydroxyacetone phosphate (or glycerone phosphate) from glycolysis is used by the cytosolic enzyme glycerol-3-phosphate dehydrogenase [NAD(+)] to synthesize sn-glycerol 3-phosphate. Second, the mitochondrial outer membrane enzyme glycerol-3-phosphate acyltransferase esterifies an acyl-group to the sn-1 position of sn-glycerol 3-phosphate to form 1-acyl-sn-glycerol 3-phosphate (lysophosphatidic acid or LPA). Third, the enzyme 1-acyl-sn-glycerol-3-phosphate acyltransferase converts LPA into phosphatidic acid (PA or 1,2-diacyl-sn-glycerol 3-phosphate) by esterifying an acyl-group to the sn-2 position of the glycerol backbone. PA is then transferred to the inner mitochondrial membrane to continue cardiolipin synthesis. Fourth, magnesium-dependent phosphatidate cytidylyltransferase catalyzes the conversion of PA into CDP-diacylglycerol. Fifth, CDP-diacylglycerol--glycerol-3-phosphate 3-phosphatidyltransferase synthesizes phosphatidylglycerophosphate (PGP). Sixth, phosphatidylglycerophosphatase and protein-tyrosine phosphatase dephosphorylates PGP to form phosphatidylglycerol (PG). Last, cardiolipin synthase catalyzes the synthesis of cardiolipin by transferring a phosphatidyl group from a second CDP-diacylglycerol to PG. It requires a divalent metal cation cofactor. Newly synthesized cardiolipins undergo remodeling, a process carried out by the enzyme tafazzin. A mutated tafazzin gene disrupts this post-synthetic remodeling and causes Barth syndrome (BTHS), an X-linked human disease (PMID: 16973164). BTHS patients seem to lack acyl specificity and consequently, many potential cardiolipin species can exist (PMID: 16226238).

Reactions
1. NADH + Dihydroxyacetone phosphate + Hydrogen Ion => NAD + Glycerol 3-phosphate; catalysed by Glycerol-3-phosphate dehydrogenase [NAD(+)], cytoplasmic (GPD1)
2. Anteisotridecanoyl-CoA + Glycerol 3-phosphate => Coenzyme A + LPA(a-13:0/0:0); catalysed by Glycerol-3-phosphate acyltransferase 1, mitochondrial (GPAM)
3. LPA(a-13:0/0:0) + Isononadecanoyl-CoA => Coenzyme A + PA(a-13:0/i-19:0); catalysed by 1-acyl-sn-glycerol-3-phosphate acyltransferase epsilon (AGPAT5)
4. Cytidine triphosphate + PA(a-13:0/i-19:0) => CDP-DG(a-13:0/i-19:0) + Pyrophosphate; catalysed by Phosphatidate cytidylyltransferase 2 (CDS2); EC 2.7.7.41
5. CDP-DG(a-13:0/i-19:0) + Glycerol 3-phosphate => Cytidine monophosphate + PGP(a-13:0/i-19:0); catalysed by CDP-diacylglycerol--glycerol-3-phosphate 3-phosphatidyltransferase, mitochondrial (PGS1); EC 2.7.8.5
6. Water + PGP(a-13:0/i-19:0) => PG(a-13:0/i-19:0) + Phosphate; catalysed by Phosphatidylglycerophosphatase and protein-tyrosine phosphatase 1 (PTPMT1)
7. PG(a-13:0/i-19:0) + CDP-DG(i-12:0/a-15:0) => Cytidine monophosphate + CL(a-13:0/i-19:0/i-12:0/a-15:0); catalysed by Cardiolipin synthase (CRLS1)

Linked pathways
Glycolysis via Dihydroxyacetone phosphate

Proteins
Phosphatidate cytidylyltransferase 2 (CDS2, O95674); Cardiolipin synthase (CRLS1, Q9UJA2); CDP-diacylglycerol--glycerol-3-phosphate 3-phosphatidyltransferase, mitochondrial (PGS1, Q32NB8); Glycerol-3-phosphate acyltransferase 1, mitochondrial (GPAM, Q9HCL2); Glycerol-3-phosphate dehydrogenase [NAD(+)], cytoplasmic (GPD1, P21695); Phosphatidylglycerophosphatase and protein-tyrosine phosphatase 1 (PTPMT1, Q8WUK0); 1-acyl-sn-glycerol-3-phosphate acyltransferase epsilon (AGPAT5, Q9NUQ2)

Metabolites
Anteisotridecanoyl-CoA; CDP-DG(a-13:0/i-19:0); CDP-DG(i-12:0/a-15:0); CL(a-13:0/i-19:0/i-12:0/a-15:0); Coenzyme A; Cytidine monophosphate; Cytidine triphosphate; Dihydroxyacetone phosphate; Glycerol 3-phosphate; Hydrogen Ion; Isononadecanoyl-CoA; LPA(a-13:0/0:0); NAD; NADH; PA(a-13:0/i-19:0); PG(a-13:0/i-19:0); PGP(a-13:0/i-19:0); Phosphate; Pyrophosphate; Water

References
PMID 16678169, PMID 21173190, PMID 22409430, PMID 18238778, PMID 16460752, PMID 24549054, PMID 7772607, PMID 14702039, PMID 17974005